One subsystem of AGORA2 Escherichia coli KTE229, a genome-scale metabolic model of Escherichia coli KTE229, version 2.01: 15 reactions and 27 genes.

1. Erythrose 4-phosphate dehydrogenase, EC 1.2.1.72
   D-Erythrose 4-phosphate + H2O + NAD+ <-> 4-Phospho-D-erythronate + 2 H+ + NADH  (cytosol)
   Genes: (A17W_RS23295 or A17W_RS21785) or (A17W_RS15260 or WP_000218482.1)

2. Erythronate 4-phosphate (4per) dehydrogenase, EC 1.1.1.290
   4-Phospho-D-erythronate + NAD+ <-> H+ + NADH + 2-Oxo-3-hydroxy-4-phosphobutanoate  (cytosol)
   Genes: 1181775.3.1107_3.peg or 1181775.3.1721_4.peg or 1181775.3.2468_4.peg or 1181775.3.4658_4.peg

3. O-Phospho-4-hydroxy-L-threonine:2-oxoglutarate aminotransferase, EC 2.6.1.52
   L-glutamate + 2-Oxo-3-hydroxy-4-phosphobutanoate <-> 2-Oxoglutarate + O-Phospho-4-hydroxy-L-threonine  (cytosol)
   Genes: 1181775.3.4549.peg

4. 4-Hydroxy-L-threonine synthase, EC 4.2.3.1
   H2O + O-Phospho-4-hydroxy-L-threonine -> 4-Hydroxy-L-threonine + phosphate  (cytosol)
   Genes: A17W_RS06850 or WP_000781042.1

5. NAD-dependent threonine 4-phosphate dehydrogenase, EC 1.1.1.262
   NAD+ + O-Phospho-4-hydroxy-L-threonine <-> 2-Amino-3-oxo-4-phosphonooxybutyrate + H+ + NADH  (cytosol)
   Genes: 1181775.3.3671_6.peg

6. 4-hydroxythreonine-4-phosphate dehydrogenase, EC 1.1.1.262
   2-Amino-3-oxo-4-phosphonooxybutyrate + H+ -> 3-Amino-2-oxopropyl phosphate + CO2  (cytosol)
   Genes: A17W_RS03780 or WP_001059575.1 or WP_000241229.1 or A17W_RS06615

7. pyridoxine 5-phosphate synthase, EC 2.6.99.2
   3-Amino-2-oxopropyl phosphate + 1-deoxy-D-xylulose 5-phosphate -> 2 H2O + H+ + Pyridoxine 5-phosphate + phosphate  (cytosol)
   Genes: 1181775.3.1367.peg

8. Pyridoxine 5-Phosphate Oxidase, EC 1.4.3.5
   O2 + Pyridoxine 5-phosphate -> Hydrogen peroxide + Pyridoxal 5-phosphate  (cytosol)
   Genes: 1181775.3.309.peg

9. Pyridoxal 5-Phosphate Phosphatase, EC 3.1.3.74
   H2O + Pyridoxal 5-phosphate -> phosphate + Pyridoxal  (cytosol)
   Genes: 1181775.3.4348_16.peg

10. Pyridoxal Kinase, EC 2.7.1.35
   ATP + Pyridoxal -> ADP + H+ + Pyridoxal 5-phosphate  (cytosol)
   Genes: 1181775.3.1241_11.peg or 1181775.3.307_11.peg

11. pyridoxine 5-phosphate oxidase (anaerboic, EC 1.4.3.5
   NAD+ + Pyridoxine 5-phosphate -> H+ + NADH + Pyridoxal 5-phosphate  (cytosol)

12. 4-(phosphonooxy)threonine:NAD oxidoreductase
   NAD+ + O-Phospho-4-hydroxy-L-threonine <-> 3-Amino-2-oxopropyl phosphate + CO2 + NADH  (cytosol)
   Genes: A17W_RS03780 or WP_001059575.1 or WP_000241229.1 or A17W_RS06615

13. Pyridoxamine Kinase, EC 2.7.1.35
   ATP + Pyridoxamine -> ADP + H+ + Pyridoxamine 5-phosphate  (cytosol)
   Genes: (A17W_RS18005 or A17W_RS22475 or WP_001296097.1) or (A17W_RS06855 or WP_000241660.1)

14. Pyridoxamine 5-Phosphate Oxidase, EC 1.4.3.5
   H2O + O2 + Pyridoxamine 5-phosphate -> Hydrogen peroxide + Ammonium + Pyridoxal 5-phosphate  (cytosol)
   Genes: A17W_RS22465

15. Pyridoxine Kinase, EC 2.7.1.35
   ATP + Pyridoxine -> ADP + H+ + Pyridoxine 5-phosphate  (cytosol)
   Genes: (WP_001296097.1 or A17W_RS22475 or A17W_RS18005) or (A17W_RS06855 or WP_000241660.1)

Genes: A17W_RS06850, WP_000781042.1, A17W_RS03780, WP_001059575.1, WP_000241229.1, A17W_RS06615, A17W_RS23295, A17W_RS21785, A17W_RS15260, WP_000218482.1, 1181775.3.4549.peg, 1181775.3.309.peg, 1181775.3.1367.peg, 1181775.3.1107_3.peg, 1181775.3.1721_4.peg, 1181775.3.2468_4.peg, 1181775.3.4658_4.peg, 1181775.3.3671_6.peg, A17W_RS22465, A17W_RS18005, A17W_RS22475, WP_001296097.1, A17W_RS06855, WP_000241660.1, 1181775.3.1241_11.peg, 1181775.3.307_11.peg, 1181775.3.4348_16.peg

Subsystem: Vitamin B6 metabolism